Folate metabolism in Listeria monocytogenes
Subsystem of Listeria_monocytogenes_Finland_1988 (opencobra/cobratoolbox), a genome-scale metabolic model of Listeria monocytogenes. It holds 26 reactions and 19 genes.

- chorismate + L-glutamine -> 4-amino-4-deoxychorismate + L-glutamate(1-) in the cytosol. 4-amino-4-deoxychorismate synthase (EC 2.6.1.85), encoded by 393127.9.peg.2721 or 393127.9.peg.2720 or 393127.9.peg.1643.
- 4-amino-4-deoxychorismate -> 4-Aminobenzoate + proton + pyruvate in the cytosol. 4-aminobenzoate synthase (EC 4.1.3.38), encoded by 393127.9.peg.2721.
- 2-Amino-4-hydroxy-6-hydroxymethyl-7,8-dihydropteridine + 4-Aminobenzoate -> Dihydropteroate + Water in the cytosol. dihydropteroate synthase, encoded by 393127.9.peg.236.
- ATP + Dihydropteroate + L-glutamate(1-) -> ADP + 7,8-Dihydrofolate + proton + hydrogenphosphate in the cytosol. dihydrofolate synthase (EC 6.3.2.12, 6.3.2.17), encoded by 393127.9.peg.1560 and 393127.9.peg.1560.
- 7,8-Dihydrofolate + Nicotinamide adenine dinucleotide phosphate <-> Folate + Nicotinamide adenine dinucleotide phosphate - reduced in the cytosol. dihydrofolate reductase, encoded by 393127.9.peg.2541 or 393127.9.peg.1891.
- 7,8-Dihydrofolate + proton + Nicotinamide adenine dinucleotide phosphate - reduced <-> Nicotinamide adenine dinucleotide phosphate + 5,6,7,8-Tetrahydrofolate in the cytosol. Dihydrofolate Reductase (EC 1.5.1.3), encoded by 393127.9.peg.2541 or 393127.9.peg.1891.
- ATP + 4 L-glutamate(1-) + 5,6,7,8-Tetrahydrofolate -> pentaglutamyl folate (THF) + ADP + 3 Water + proton + hydrogenphosphate in the cytosol. Folylpolyglutamate Synthetase, encoded by 393127.9.peg.1784.
- ATP + L-glutamate(1-) + 5,6,7,8-Tetrahydrofolate -> ADP + proton + hydrogenphosphate + Tetrahydrofolyl-[Glu](2) in the cytosol. TetrahydrofolateL-glutamate gamma-ligase (ADP-forming) (EC 6.3.2.17), encoded by 393127.9.peg.1560 and 393127.9.peg.1560.
- ATP + Formate + 5,6,7,8-Tetrahydrofolate -> 10-Formyltetrahydrofolate + ADP + hydrogenphosphate in the cytosol. Formate-Tetrahydrofolate Ligase, encoded by 393127.9.peg.1894.
- 10-Formyltetrahydrofolate + ATP + 4 L-glutamate(1-) -> 10-formyltetrahydrofolate-[Glu](5) + ADP + 3 Water + proton + hydrogenphosphate in the cytosol. Folylpolyglutamate Synthetase (10Fthf), encoded by 393127.9.peg.1560 and 393127.9.peg.1560.
- Water + 5,10-Methenyltetrahydrofolate <-> 10-Formyltetrahydrofolate + proton in the cytosol. Methenyltetrahydrofolate Cyclohydrolase (EC 1.5.1.15, 3.5.4.9), encoded by (393127.9.peg.1366 and 393127.9.peg.1366) or 393127.9.peg.1894.
- 4-Aminobenzoate + 6-hydroxymethyl-dihydropterin pyrophosphate -> Dihydropteroate + Diphosphate in the cytosol. dihydropteroate synthase (EC 2.5.1.15), encoded by 393127.9.peg.2931.
- 2-Amino-4-hydroxy-6-hydroxymethyl-7,8-dihydropteridine diphosphate + 4-Aminobenzoate -> Dihydropteroate + Diphosphate in the cytosol. dihydropteroate synthase (EC 2.5.1.15), encoded by 393127.9.peg.236.
- 7,8-dihydroneopterin 3-triphosphate(4-) + 3 Water -> Dihydroneopterin + 2 proton + 3 hydrogenphosphate in the cytosol. alkaline phosphatase (Dihydroneopterin) (EC 3.1.3.1), no gene assigned.
- Dihydroneopterin -> 2-Amino-4-hydroxy-6-hydroxymethyl-7,8-dihydropteridine + glycolaldehyde in the cytosol. dihydroneopterin aldolase, encoded by 393127.9.peg.237.
- 2-Amino-4-hydroxy-6-hydroxymethyl-7,8-dihydropteridine + ATP -> 2-Amino-4-hydroxy-6-hydroxymethyl-7,8-dihydropteridine diphosphate + AMP + proton in the cytosol. 2-amino-4-hydroxy-6-hydroxymethyldihydropteridine diphosphokinase, encoded by 393127.9.peg.238.
- Dihydroneopterin -> 6-hydroxymethyl dihydropterin + glycolaldehyde in the cytosol. dihydroneopterin aldolase, encoded by 393127.9.peg.2932 or 393127.9.peg.2933.
- 6-hydroxymethyl dihydropterin + ATP -> 6-hydroxymethyl-dihydropterin pyrophosphate + AMP + proton in the cytosol. 6-hydroxymethyl-dihydropterin pyrophosphokinase (EC 2.7.6.3), encoded by 393127.9.peg.2934.
- 5-formyltetrahydrofolate(2-) + ATP -> ADP + 5,10-Methenyltetrahydrofolate + hydrogenphosphate in the cytosol. 5-Formethyltetrahydrofolate Cyclo-Ligase (EC 6.3.3.2), encoded by 393127.9.peg.1342.
- 5,10-Methylenetetrahydrofolate + Nicotinamide adenine dinucleotide phosphate <-> 5,10-Methenyltetrahydrofolate + Nicotinamide adenine dinucleotide phosphate - reduced in the cytosol. Methylenetetrahydrofolate Dehydrogenase (NADP) (EC 1.5.1.5), encoded by 393127.9.peg.1366 and 393127.9.peg.1366.
- 5-Methyltetrahydrofolate + Nicotinamide adenine dinucleotide phosphate <-> 2 proton + 5,10-Methylenetetrahydrofolate + Nicotinamide adenine dinucleotide phosphate - reduced in the cytosol. methylenetetrahydrofolate reductase NADPH2, encoded by 393127.9.peg.1691.
- 5-Methyltetrahydrofolate + Nicotinamide adenine dinucleotide <-> 2 proton + 5,10-Methylenetetrahydrofolate + Nicotinamide adenine dinucleotide - reduced in the cytosol. 5-Methyltetrahydrofolate:NAD+ Oxidoreductase / Ec:1.5.1.20, encoded by 393127.9.peg.1691.
- GTP + Water -> Formamidopyrimidine nucleoside triphosphate in the cytosol. GTP 7, 8-8, 9-Dihydrolase (EC 3.5.4.16), encoded by 393127.9.peg.1950.
- Formamidopyrimidine nucleoside triphosphate + Water -> 2,5-Diaminopyrimidine nucleoside triphosphate + Formate + proton in the cytosol. Formamidopyrimidine Nucleoside Triphosphate 7, 8-8, 9-Dihydrolase (EC 3.5.4.16), encoded by 393127.9.peg.1950.
- 2,5-Diaminopyrimidine nucleoside triphosphate -> 2,5-Diamino-6-(5-triphosphoryl-3,4-trihydroxy-2-oxopentyl)- amino-4-oxopyrimidine in the cytosol. GTP 7, 8-8, 9-Dihydrolase (EC 3.5.4.16), encoded by 393127.9.peg.1950.
- 7,8-dihydroneopterin 3-triphosphate(4-) + Water -> 2,5-Diamino-6-(5-triphosphoryl-3,4-trihydroxy-2-oxopentyl)- amino-4-oxopyrimidine in the cytosol. 2-Amino-4-Hydroxy-6- (Erythro-1, 2, 3-Trihydroxypropyl) Dihydropteridine Triphosphate 7, 8-8, 9-Dihydrolase (EC 3.5.4.16), encoded by 393127.9.peg.1950.

Genes: 393127.9.peg.2721, 393127.9.peg.2720, 393127.9.peg.1643, 393127.9.peg.2541, 393127.9.peg.1891, 393127.9.peg.1560, 393127.9.peg.237, 393127.9.peg.2932, 393127.9.peg.2933, 393127.9.peg.236, 393127.9.peg.2931, 393127.9.peg.1784, 393127.9.peg.1342, 393127.9.peg.1894, 393127.9.peg.238, 393127.9.peg.2934, 393127.9.peg.1691, 393127.9.peg.1366, 393127.9.peg.1950